AGORA2 Escherichia coli 101 1: Methane metabolism
Organism: Escherichia coli 101 1
5 reactions and 6 genes.

- D-arabino-6-Phospho-hex-3-ulose <-> D-Fructose 6-phosphate in the cytosol. 6-phospho-3-hexuloisomerase (EC 5.3.1.27), encoded by EC1011_RS01105 or WP_001149592.1. MetaNetX MNXR85335.
- alpha,beta-Dihydroxyethyl-ThDP + formaldehyde <-> glycerone + H+ + Thiamine diphosphate in the cytosol. alpha,beta-Dihydroxyethyl-TPP:formaldehyde glycolaldehydetransferase, encoded by WP_000006815.1.
- formaldehyde + D-xylulose 5-phosphate(2-) <-> glycerone + Glyceraldehyde 3-phosphate in the cytosol. D-Xylulose-5-phosphate:formaldehyde glycolaldehydetransferase, encoded by WP_000006815.1.
- hydroxymethylglutathione + NAD+ <-> S-formylglutathionate(1-) + H+ + NADH in the cytosol. formaldehyde dehydrogenase (EC 1.1.1, 1.1.1.284), encoded by EC1011_RS17905 or WP_000842107.1. MetaNetX MNXR2062.
- S-(hydroxymethyl)glutathione(1-) + NADP+ <-> S-formylglutathionate(1-) + H+ + NADPH in the cytosol. S-(hydroxymethyl)glutathione:NADP+ oxidoreductase (EC 1.1.1.284), encoded by WP_000646137.1 or (EC1011_RS17905 or WP_000842107.1). MetaNetX MNXR8605.